2702.108 (emmamglass/bacterialvaginosis_interactions): Purine metabolism
Organism: Gardnerella vaginalis
63 reactions and 58 genes.
The model file names no subsystems; reactions are grouped by the subsystem or pathway that their identifiers have in BiGG, VMH, KEGG or MetaCyc, so a group may be only a fragment of its pathway.
Gene identifiers with a prefix, such as arp:NIES39_A07050, appear to be sequence matches in KEGG and can belong to other species.

1. Adenylate Cyclase, Nucleus, EC 4.6.1.1
   ATP => PPi + H+ + cAMP  (cytosol)
   Genes: arp:NIES39_A07050 or aba:Acid345_2395 or ter:Tery_3412 or lfs:HFV01_24045

2. Guanylate Cyclase, Nucleus, EC 4.6.1.1, 4.6.1.2
   GTP => cGMP + PPi + H+  (cytosol)
   Genes: arp:NIES39_A07050 or aba:Acid345_2395 or ter:Tery_3412 or lfs:HFV01_24045

3. 3.6.4.9-RXN, EC 3.6.1.15, 3.6.1.3, 3.6.1.5
   H2O + ATP => ADP + Phosphate + H+  (cytosol)
   Genes: opr:Ocepr_0567 or cmq:B840_02390 or cki:Calkr_2296 or mbur:EQU24_09900

4. Phosphoribosylaminoimidazole-Succinocarboxamide Synthetase, EC 6.3.2.6
   L-Aspartate + 5'-Phosphoribosyl-4-carboxy-5-aminoimidazole + ATP => SAICAR + ADP + Phosphate + 2 H+  (cytosol)
   Genes: gva:HMPREF0424_1030

5. 6-N-(1,2-Dicarboxyethyl)Amp Amp-Lyase, EC 4.3.2.2
   SAICAR <=> Fumarate + AICAR  (cytosol)
   Genes: gva:HMPREF0424_0707

6. 6-N-(1,2-dicarboxyethyl)AMP AMP-lyase, EC 4.3.2.2
   Adenylosuccinate <=> AMP + Fumarate  (cytosol)
   Genes: gva:HMPREF0424_0707

7. 10-Formyltetrahydrofolate:5'-phosphoribosyl-5-amino-4-, EC 2.1.2.3
   10-Formyltetrahydrofolate + AICAR <=> FAICAR + Tetrahydrofolate  (cytosol)
   Genes: gva:HMPREF0424_0832

8. Phosphoribosylglycinamide Formyltransferase, EC 2.1.2.2
   10-Formyltetrahydrofolate + GAR <=> H+ + Tetrahydrofolate + N-Formyl-GAR  (cytosol)
   Genes: gva:HMPREF0424_1029

9. Phosphoribosylformylglycinamidine Synthase, EC 6.3.5.3
   H2O + ATP + L-Glutamine + N-Formyl-GAR => ADP + Phosphate + L-Glutamate + H+ + 5'-Phosphoribosylformylglycinamidine  (cytosol)
   Genes: gva:HMPREF0424_1031

10. Phosphoribosylformylglycinamidine Cyclo-Ligase, EC 6.3.3.1
   5'-Phosphoribosylformylglycinamidine + ATP <=> AIR + ADP + Phosphate + H+  (cytosol)
   Genes: ruk:A4V00_16220 or clt:CM240_2724 or bpro:PMF13cell1_05378 or gva:HMPREF0424_1033

11. 5-Amino-1-(5-Phospho-D-Ribosyl)Imidazole:Carbon-Dioxide Ligase (Adp-Forming), EC 6.3.4.18
   ATP + H2CO3 + AIR => 5-phosphoribosyl-5-carboxyaminoimidazole + ADP + Phosphate + 2 H+  (cytosol)
   Genes: gva:HMPREF0424_1039

12. IMP 1,2-hydrolase (decyclizing), EC 2.1.2.3, 3.5.4.10
   FAICAR => H2O + IMP  (cytosol)
   Genes: gva:HMPREF0424_0832

13. IMP dehydrogenase, EC 1.1.1.205
   IMP + H2O + NAD <=> XMP + NADH + H+  (cytosol)
   Genes: gva:HMPREF0424_1082 or gva:HMPREF0424_0814

14. Xanthosine 5'-Phosphate Phosphohydrolase, EC 3.1.3.5
   H2O + XMP => Phosphate + Xanthosine  (cytosol)
   Genes: bana:BARAN1_0251

15. RXN0-363, EC 3.2.2.1, 3.2.2.8
   Xanthosine + H2O <=> D-Ribose + XAN  (cytosol)
   Genes: gva:HMPREF0424_0319 or gva:HMPREF0424_0577 or gva:HMPREF0424_1044

16. Xmp:Pyrophosphate Phosphoribosyltransferase, EC 2.4.2.22, 2.4.2.8
   PRPP + XAN => PPi + H+ + XMP  (cytosol)
   Genes: gva:HMPREF0424_1133 or gva:HMPREF0424_0364

17. Gmp Synthetase, EC 6.3.4.1, 6.3.5.2
   ATP + NH3 + XMP => PPi + AMP + 3 H+ + GMP  (cytosol)
   Genes: gva:HMPREF0424_0626

18. Guanylate Kinase, EC 2.7.4.8
   ATP + H+ + GMP <=> ADP + GDP  (cytosol)
   Genes: gva:HMPREF0424_0915

19. 5'-AMP nucleotidase, EC 3.1.3.5
   H2O + GMP <=> Phosphate + Guanosine  (cytosol)
   Genes: bana:BARAN1_0251

20. Guanosine ribohydrolase, EC 3.2.2.1
   Guanosine + H2O <=> Guanine + beta-D-Ribofuranose  (cytosol)
   Genes: gva:HMPREF0424_0319 or gva:HMPREF0424_0577 or gva:HMPREF0424_1044

21. Guanine Deaminase, EC 3.5.4.3
   Guanine + H2O + H+ => XAN + NH3  (cytosol)
   Genes: rru:Rru_A0650

22. Diphosphate 5-Phospho-Alpha-D-Ribosyltransferase, EC 2.4.2.22, 2.4.2.7, 2.4.2.8
   PRPP + Guanine => GMP + PPi + H+  (cytosol)
   Genes: gva:HMPREF0424_1133 or syf:Synpcc7942_2454 or gva:HMPREF0424_0364 or gva:HMPREF0424_0834

23. Inosinase, EC 3.2.2.1, 3.2.2.2
   Inosine + H2O <=> HYXN + beta-D-Ribofuranose  (cytosol)
   Genes: gva:HMPREF0424_0319 or gva:HMPREF0424_0577 or gva:HMPREF0424_1044

24. Hypoxanthine Phosphoribosyltransferase, EC 2.4.2.8
   HYXN + PRPP => PPi + H+ + IMP  (cytosol)
   Genes: gva:HMPREF0424_1133

25. ADENYLOSUCCINATE-SYNTHASE-RXN, EC 6.3.4.4
   GTP + L-Aspartate + IMP => Adenylosuccinate + Phosphate + GDP + 2 H+  (cytosol)
   Genes: gva:HMPREF0424_0115

26. 5'-AMP nucleotidase, EC 3.1.3.5, 3.1.3.99
   H2O + IMP <=> Phosphate + Inosine  (cytosol)
   Genes: bana:BARAN1_0251

27. N-Ribosyladenine Ribohydrolase, EC 3.2.2.1, 3.2.2.7
   Adenosine + H2O <=> Adenine + beta-D-Ribofuranose  (cytosol)
   Genes: gva:HMPREF0424_0319 or gva:HMPREF0424_0577 or gva:HMPREF0424_1044

28. ADENPRIBOSYLTRAN-RXN, EC 2.4.2.7, 2.4.2.8
   Adenine + PRPP => PPi + AMP + H+  (cytosol)
   Genes: gva:HMPREF0424_1133 or syf:Synpcc7942_2454 or gva:HMPREF0424_0834

29. Amp Phosphoribohydrolase, EC 3.2.2.4
   H2O + AMP <=> alpha-D-Ribose 5-phosphate + Adenine  (cytosol)
   Genes: xpo:XPG1_2741

30. GMP synthase, EC 6.3.5.2
   H2O + ATP + L-Glutamine + XMP => PPi + AMP + L-Glutamate + 3 H+ + GMP  (cytosol)
   Genes: gva:HMPREF0424_0626

31. Glutamine Ribosylpyrophosphate 5-Phosphate Amidotransferase, EC 2.4.2.14
   H2O + L-Glutamine + PRPP => 5-Phosphoribosylamine + PPi + L-Glutamate + H+  (cytosol)
   Genes: gva:HMPREF0424_1032

32. Phosphoribosylglycinamide Synthetase, EC 6.3.4.13
   ATP + Glycine + 5-Phosphoribosylamine => ADP + Phosphate + H+ + GAR  (cytosol)
   Genes: gva:HMPREF0424_1034

33. GTP:pyruvate 2-O-phosphotransferase, EC 2.7.1.40
   GDP + Phosphoenolpyruvate + H+ <=> Pyruvate + GTP  (cytosol)
   Genes: gva:HMPREF0424_0607

34. dATP:pyruvate O2-phosphotransferase, EC 2.7.1.40
   dGDP + Phosphoenolpyruvate + H+ <=> dGTP + Pyruvate  (cytosol)
   Genes: gva:HMPREF0424_0607

35. dATP:pyruvate 2-O-phosphotransferase, EC 2.7.1.40
   dADP + Phosphoenolpyruvate + H+ <=> dATP + Pyruvate  (cytosol)
   Genes: gva:HMPREF0424_0607

36. 2'-Deoxyguanosine 5'-triphosphate diphosphohydrolase, EC 3.6.1.-, 3.6.1.19
   H2O + dGTP => PPi + 2 H+ + dGMP  (cytosol)
   Genes: cst:CLOST_0588 or gva:HMPREF0424_0340

37. Dgmp Phosphotransferase, EC 2.7.4.12, 2.7.4.8
   dGMP + ATP + H+ <=> ADP + dGDP  (cytosol)
   Genes: gva:HMPREF0424_0915

38. 2'-Deoxyguanosine 5'-diphosphate:oxidized-thioredoxin, EC 1.17.4.1
   GDP + trdrd <=> H2O + dGDP + trdox  (cytosol)
   Genes: gva:HMPREF0424_0177 or kcr:Kcr_0134 or gva:HMPREF0424_0176 or jpo:G7058_09485

39. 2'-Deoxyadenosine 5'-diphosphate:oxidized-thioredoxin, EC 1.17.4.1
   ADP + trdrd <=> H2O + dADP + trdox  (cytosol)
   Genes: gva:HMPREF0424_0177 or kcr:Kcr_0134 or gva:HMPREF0424_0176 or jpo:G7058_09485

40. Atp:Damp Phosphotransferase, EC 2.7.4.11, 2.7.4.3
   dAMP + ATP + H+ <=> ADP + dADP  (cytosol)
   Genes: gva:HMPREF0424_0272

41. 2'-Deoxyguanosine 5'-monophosphate phosphohydrolase, EC 3.1.3.5
   H2O + dGMP => Phosphate + Deoxyguanosine  (cytosol)
   Genes: bana:BARAN1_0251

42. dGTP triphosphohydrolase, EC 3.1.5.1
   H2O + dGTP <=> Deoxyguanosine + Triphosphate + H+  (cytosol)
   Genes: gva:HMPREF0424_1051

43. Adenylokinase, EC 2.7.4.3
   ATP + AMP + H+ <=> 2 ADP  (cytosol)
   Genes: gva:HMPREF0424_0272

44. 5-carboxyamino-1-(5-phospho-D-ribosyl)imidazole carboxymutase, EC 5.4.99.18
   5'-Phosphoribosyl-4-carboxy-5-aminoimidazole => 5-phosphoribosyl-5-carboxyaminoimidazole + H+  (cytosol)
   Genes: gva:HMPREF0424_1038

45. Gtp Diphosphokinase, EC 2.7.6.5
   ATP + GTP <=> AMP + 2 H+ + Guanosine 5'-triphosphate,3'-diphosphate  (cytosol)
   Genes: gva:HMPREF0424_1091 or gva:HMPREF0424_0704 or gvh:HMPREF9231_0300

46. Guanosine-5'-Triphosphate,3'-Diphosphate Pyrophosphatase, EC 3.6.1.11, 3.6.1.40
   Guanosine 5'-triphosphate,3'-diphosphate + H2O => Guanosine 3',5'-bis(diphosphate) + Phosphate + H+  (cytosol)
   Genes: gva:HMPREF0424_0667

47. Guanosine-3',5'-bis(diphosphate) 3'-pyrophosphohydrolase, EC 3.1.7.2
   H2O + Guanosine 3',5'-bis(diphosphate) => PPi + GDP  (cytosol)
   Genes: gva:HMPREF0424_0704

48. 2'-Deoxyinosine-5'-triphosphate pyrophosphohydrolase, EC 3.6.1.-, 3.6.1.19
   dITP + H2O => dIMP + PPi + 2 H+  (cytosol)
   Genes: cst:CLOST_0588 or gva:HMPREF0424_0340

49. GTP diphosphohydrolase (diphosphate-forming), EC 3.6.1.19, 3.6.1.8
   H2O + GTP => PPi + 2 H+ + GMP  (cytosol)
   Genes: cst:CLOST_0588 or gva:HMPREF0424_0340

50. Inosine 5'-triphosphate pyrophosphohydrolase, EC 3.6.1.-, 3.6.1.19, 3.6.1.8
   ITP + H2O => PPi + 2 H+ + IMP  (cytosol)
   Genes: cst:CLOST_0588 or gva:HMPREF0424_0340

51. 1-(5'-Phosphoribosyl)-5-Amino-4-Imidazolecarboxamide:Pyrophosphate Phosphoribosyltransferase, EC 2.4.2.7
   5-Amino-4-imidazolecarboxyamide + PRPP => AICAR + PPi + H+  (cytosol)
   Genes: syf:Synpcc7942_2454 or gva:HMPREF0424_0834

52. P1,P4-Bis(5'-nucleosyl)-tetraphosphate nucleotidohydrolase, EC 3.6.1.17
   XppppX + H2O => H+ + XMP + XTP  (cytosol)
   Genes: pas:Pars_2202

53. XTP pyrophosphohydrolase, EC 3.6.1.-, 3.6.1.19, 3.6.1.66
   XTP + H2O => PPi + 2 H+ + XMP  (cytosol)
   Genes: cst:CLOST_0588 or gva:HMPREF0424_0340

54. Bis(5'-Nucleosyl)-Tetraphosphatase (Asymmetrical), EC 3.6.1.17
   GppppG + H2O => GTP + H+ + GMP  (cytosol)
   Genes: pas:Pars_2202

55. Sulfate Adenylyltransferase, EC 2.7.7.4
   APS + PPi => Sulfate + ATP  (cytosol)
   Genes: azt:TSH58p_03810 or rpe:RPE_1761 or abq:ABAZ39_06030 or pcay:FRD00_13355 or pmob:HG718_01310

56. Adenylylsulfate Kinase, EC 2.7.1.25
   ATP + APS <=> 3-phosphoadenylylsulfate + ADP + H+  (cytosol)
   Genes: azt:TSH58p_03810 or rpe:RPE_1761 or abq:ABAZ39_06030 or pcay:FRD00_13355 or pmob:HG718_01310

57. 5'-Nucleotidase, EC 3.1.3.5
   H2O + AMP => Phosphate + Adenosine  (cytosol)
   Genes: bana:BARAN1_0251

58. 2'-Deoxyadenosine 5'-monophosphate phosphohydrolase, EC 3.1.3.5
   H2O + dAMP => Deoxyadenosine + Phosphate  (cytosol)
   Genes: bana:BARAN1_0251

59. Allantoinase, EC 3.5.2.5
   (S)-(+)-allantoin + H2O => H+ + Allantoate  (cytosol)
   Genes: gva:HMPREF0424_0775

60. Allantoate deiminase, EC 3.5.3.9
   Allantoate + H2O + 2 H+ <=> CO2 + Ureidoglycine + NH3  (cytosol)
   Genes: gva:HMPREF0424_0773

61. APS:ATP adenylyltransferase, EC 2.7.7.53
   ATP + APS => Sulfate + H+ + AppppA  (cytosol)
   Genes: noy:EXE57_16890

62. P1,P4-Bis(5'-Adenosyl)-Tetraphosphate Adenylohydrolase, EC 3.6.1.17, 3.6.1.61
   AppppA + H2O <=> ATP + AMP + H+  (cytosol)
   Genes: pas:Pars_2202

63. ADP:ATP adenylyltransferase, EC 2.7.7.53
   ATP + ADP => Phosphate + H+ + AppppA  (cytosol)
   Genes: noy:EXE57_16890